AGORA2 Salmonella enterica subsp enterica serovar Heidelberg str CFSAN00325: Glutamate metabolism
Organism: Salmonella enterica subsp enterica serovar Heidelberg str CFSAN00325
9 reactions and 14 genes.

reaction | equation | compartment | EC | gene rule | PMID
glutamate racemase | D-Glutamate <=> L-glutamate | cytosol | 5.1.1.3 | 1182167.3.2440.peg | -
L-Alanine Transaminase | 2-Oxoglutarate + L-alanine <=> L-glutamate + Pyruvate | cytosol | 2.6.1.2 | 1182167.3.1912.peg | -
Glutamine Synthetase | ATP + L-glutamate + Ammonium => ADP + L-glutamine + H+ + phosphate | cytosol | 6.3.1.2 | 1182167.3.2564_18.peg | -
glutaminase | L-glutamine + H2O => L-glutamate + Ammonium | cytosol | 1.4.1.13, 1.4.7.1, 3.5.1.2, 3.5.1.38, 4.3.3.6, 6.3.4.2, 6.3.5.2, 6.3.5.4, 6.3.5.5 | 1182167.3.1015.peg | -
L-Glutamate:NADP+ oxidoreductase (transaminating) | 2 L-glutamate + NADP+ <=> 2-Oxoglutarate + L-glutamine + H+ + NADPH | cytosol | 1.4.1.13 | (CFSAN00325_RS25065 or CFSAN00325_RS29785 or CFSAN00325_RS39795) and CFSAN00325_RS29780 | -
4-aminobutyrate transaminase | 4-Aminobutanoate + 2-Oxoglutarate => L-glutamate + Succinic semialdehyde | cytosol | 2.6.1.19 | CFSAN00325_RS33895 | -
glutamate synthase (NADH2) | 2-Oxoglutarate + L-glutamine + H+ + NADH => 2 L-glutamate + NAD+ | cytosol | 1.4.1.13 | 1182167.3.1195_1.peg or 1182167.3.1196_2.peg or 1182167.3.195_2.peg | -
1-pyrroline-5-carboxylate dehydrogenase | 1-Pyrroline-5-carboxylate + 2 H2O + NAD+ => L-glutamate + H+ + NADH | cytosol | 1.5.1.12 | CFSAN00325_RS39015 or CFSAN00325_RS38135 | -
1-pyrroline-5-carboxylate dehydrogenase | L-Glutamate 5-semialdehyde + H2O + NAD+ => L-glutamate + 2 H+ + NADH | cytosol | 1.5.1.12 | CFSAN00325_RS38135 or CFSAN00325_RS39015 | -